One subsystem of EcuniculiEC1 (maureencarey/paradigm), a genome-scale metabolic model of an organism or community that the file does not name: 3 reactions and 2 genes.
The model file names no subsystems; reactions are grouped by the subsystem or pathway that their identifiers have in BiGG, VMH, KEGG or MetaCyc, so a group may be only a fragment of its pathway.

reaction | equation | compartment | EC | gene rule | PMID
Mannose 1 phosphate guanylyltransferase | GTP + H+ + D-Mannose 1-phosphate => GDP-D-mannose + Diphosphate | cytoplasm | 2.7.7.13 | AEWD_110680-t26_1-p1 | -
D sorbitol reductase | D-Glucose + H+ + NADPH => NADP+ + D-Sorbitol | cytoplasm | 1.1.1.21 | AEWD_010810-t26_1-p1 | -
D Fructose 1 phosphate D glyceraldehyde 3 phosphate lyase | D-Fructose 1-phosphate => Dihydroxyacetone phosphate + D-Glyceraldehyde | cytoplasm | 4.1.2.13 | - | -

Subsystem: Fructose and mannose metabolism